Pyrimidine metabolism in Methanosarcina barkeri (strain Fusaro / DSM 804)
Subsystem of Path2Models BMID000000141200, a genome-scale metabolic model of Methanosarcina barkeri (strain Fusaro / DSM 804). It holds 40 reactions and 42 genes.
The model assigns no subsystems; reactions are grouped by the KEGG pathway of their KEGG reaction, so a group may be only a fragment of its pathway. Arrows are two-way because the pipeline did not curate directions.

reaction | equation | compartment | EC | gene rule | PMID
ATP:UMP phosphotransferase | UDP + ADP <=> ATP + UMP(2-) | intracellular | 2.7.4.14, 2.7.4.22, 2.7.4.25, 2.7.4.4 | Mbar_A0788 or Mbar_A0083 | -
Uridine 5'-monophosphate phosphohydrolase | H2O + UMP(2-) <=> uridine + phosphate | intracellular | 3.1.3.1, 3.1.3.2, 3.1.3.25, 3.1.3.31, 3.1.3.5, 3.1.4.16 | Mbar_A1192 | -
orotidine-5'-phosphate carboxy-lyase (UMP-forming) | H(+) + orotidine 5'-phosphate(3-) <=> CO(2) + UMP(2-) | intracellular | 4.1.1.23 | Mbar_A0060 | -
Uridine triphosphate pyrophosphohydrolase | H(+) + diphosphate(3-) + UMP(2-) <=> UTP (3-) + H2O | intracellular | 3.1.3.31, 3.1.4.1, 3.6.1.19, 3.6.1.23, 3.6.1.8, 3.6.1.9 | Mbar_A0278 | -
UTP:RNA uridylyltransferase | diphosphate(3-) + A 3'-phosphopolynucleotide <=> UTP (3-) + A 3'-phosphopolynucleotide | intracellular | 2.7.7.48, 2.7.7.52, 2.7.7.6 | Mbar_A0075 or Mbar_A0284 or Mbar_A0285 or Mbar_A1424 or Mbar_A1425 or Mbar_A1637 or Mbar_A2509 or Mbar_A3232 or Mbar_A3691 or Mbar_A3692 or Mbar_A3693 or Mbar_A3694 or Mbar_A3695 or Mbar_A0878 | -
CTP:RNA cytidylyltransferase (DNA-directed) | A 3'-phosphopolynucleotide + CTP(3-) <=> diphosphate(3-) + A 3'-phosphopolynucleotide | intracellular | 2.7.7.48, 2.7.7.6 | Mbar_A0075 or Mbar_A0284 or Mbar_A0285 or Mbar_A1424 or Mbar_A1425 or Mbar_A1637 or Mbar_A2509 or Mbar_A3232 or Mbar_A3691 or Mbar_A3692 or Mbar_A3693 or Mbar_A3694 or Mbar_A3695 or Mbar_A0878 | -
Orotidine-5'-phosphate:diphosphate phospho-alpha-D-ribosyl-transferase | orotate + 5-phosphoribosyl diphosphate <=> diphosphate(3-) + orotidine 5'-phosphate(3-) | intracellular | 2.4.2.10 | Mbar_A0547 or Mbar_A3471 or Mbar_A3515 | -
Deoxycytidine triphosphate:DNA deoxynucleotidyltransferase (DNA-directed) | diphosphate(3-) + DNA <=> dCTP(3-) + DNA | intracellular | 2.7.7.7 | Mbar_A0880 or Mbar_A0899 or Mbar_A1005 or Mbar_A1777 | -
2'-Deoxyuridine 5'-triphosphate:oxydized-thioredoxin 2'-oxidoreductase | thioredoxin + CTP(3-) <=> thioredoxin disulfide + H2O + dCTP(3-) | intracellular | 1.17.4.2 | Mbar_A1037 | -
ATP:dCDP phosphotransferase | H(+) + ATP + dCDP <=> dCTP(3-) + ADP | intracellular | 2.7.4.6 | Mbar_A3385 | -
2'-Deoxyuridine 5'-diphosphate:oxidized-thioredoxin 2'-oxidoreductase | thioredoxin + UDP <=> thioredoxin disulfide + H2O + dUDP | intracellular | 1.17.4.1 | Mbar_A3615 | -
ATP:dUDP phosphotransferase | H(+) + ATP + dUDP <=> dUTP(3-) + ADP | intracellular | 2.7.4.6 | Mbar_A3385 | -
2'-Deoxyuridine 5'-triphosphate:oxydized-thioredoxin 2'-oxidoreductase | thioredoxin disulfide + H2O + dUTP(3-) <=> UTP (3-) + thioredoxin | intracellular | 1.17.4.2 | Mbar_A1037 | -
NADPH:oxidized-thioredoxin oxidoreductase | H(+) + thioredoxin disulfide + NADPH <=> thioredoxin + NADP(+) | intracellular | 1.6.4.5, 1.8.1.9 | Mbar_A2898 | -
2'-Deoxycytidine diphosphate:oxidized-thioredoxin 2'-oxidoreductase | thioredoxin + CDP <=> thioredoxin disulfide + H2O + dCDP | intracellular | 1.17.4.1 | Mbar_A3615 | -
ATP:dCMP phosphotransferase | dCDP + ADP <=> dCMP(2-) + ATP | intracellular | 2.7.4.14, 2.7.4.25, 2.7.4.- | Mbar_A0083 | -
2'-Deoxycytidine 5'-monophosphate phosphohydrolase | H2O + dCMP(2-) <=> 2'-deoxycytidine + phosphate | intracellular | 3.1.3.-, 3.1.3.5 | Mbar_A1192 | -
dCMP aminohydrolase | H(+) + H2O + dCMP(2-) <=> NH4(+) + dUMP | intracellular | 3.5.4.12, 3.5.4.14 | Mbar_A0853 | -
dUTP nucleotidohydrolase | H2O + dUTP(3-) <=> H(+) + diphosphate(3-) + dUMP | intracellular | 3.6.1.19, 3.6.1.23 | Mbar_A0752 or Mbar_A0278 | -
ATP:dUMP phosphotransferase | dUDP + ADP <=> dUMP + ATP | intracellular | 2.7.4.14, 2.7.4.22, 2.7.4.25, 2.7.4.4, 2.7.4.9, 2.7.4.- | Mbar_A1098 | -
5,10-Methylenetetrahydrofolate:dUMP C-methyltransferase | (6R)-5,10-methylenetetrahydrofolate + dUMP <=> dTMP + dihydrofolate(2-) | intracellular | 2.1.1.45 | Mbar_A0890 | -
ATP:dTMP phosphotransferase | dTDP + ADP <=> dTMP + ATP | intracellular | 2.7.4.12, 2.7.4.9 | Mbar_A1098 | -
Thymidylate 5'-phosphohydrolase | H2O + dTMP <=> thymidine + phosphate | intracellular | 3.1.3.35, 3.1.3.5 | Mbar_A1192 | -
thymidine:phosphate deoxy-alpha-D-ribosyltransferase | thymidine + phosphate <=> thymine + 2-deoxy-alpha-D-ribose 1-phosphate(2-) | intracellular | 2.4.2.2, 2.4.2.4 | Mbar_A3188 | -
deoxyuridine:orthophosphate 2-deoxy-D-ribosyltransferase | 2'-deoxyuridine + phosphate <=> uracil + 2-deoxy-alpha-D-ribose 1-phosphate(2-) | intracellular | 2.4.2.1, 2.4.2.2, 2.4.2.23, 2.4.2.4 | Mbar_A3188 | -
deoxythymidine triphosphate:DNA deoxynucleotidyltransferase (DNA-directed) | diphosphate(3-) + DNA <=> dTTP(3-) + DNA | intracellular | 2.7.7.7 | Mbar_A0880 or Mbar_A0899 or Mbar_A1005 or Mbar_A1777 | -
ATP:dTDP phosphotransferase | H(+) + dTDP + ATP <=> dTTP(3-) + ADP | intracellular | 2.7.4.6 | Mbar_A3385 | -
UTP:ammonia ligase (ADP-forming) | 2 H(+) + CTP(3-) + ADP + phosphate <=> UTP (3-) + NH4(+) + ATP | intracellular | 6.3.4.2 | Mbar_A3518 | -
ATP:UDP phosphotransferase | H(+) + UDP + ATP <=> UTP (3-) + ADP | intracellular | 2.7.4.6 | Mbar_A3385 | -
UTP:L-glutamine amido-ligase (ADP-forming) | 2 H(+) + CTP(3-) + ADP + L-glutamate + phosphate <=> UTP (3-) + H2O + ATP + L-glutamine zwitterion | intracellular | 6.3.4.2 | Mbar_A3518 | -
hydrogen-carbonate:L-glutamine amido-ligase (ADP-forming, carbamate-phosphorylating) | H2O + 2 ATP + L-glutamine zwitterion + bicarbonate <=> 2 H(+) + carbamoyl phosphate(2-) + 2 ADP + L-glutamate + phosphate | intracellular | 6.3.5.5 | Mbar_A2374 or Mbar_A2375 | -
carbamoyl-phosphate:L-aspartate carbamoyltransferase | H(+) + N-carbamoyl-L-aspartate(2-) + phosphate <=> carbamoyl phosphate(2-) + L-aspartate(1-) | intracellular | 2.1.3.2 | Mbar_A1167 or Mbar_A1168 | -
dCDP nucleotidohydrolase | H2O + dCDP <=> H(+) + dCMP(2-) + phosphate | intracellular | 3.6.1.12, 3.6.1.15, 3.6.1.19, 3.6.1.6, 3.6.1.9 | Mbar_A0083 | -
(S)-dihydroorotate:fumarate oxidoreductase | orotate + succinate(2-) <=> (S)-dihydroorotate + fumarate(2-) | intracellular | 1.3.98.1 | Mbar_A1466 | -
(S)-dihydroorotate amidohydrolase | H2O + (S)-dihydroorotate <=> H(+) + N-carbamoyl-L-aspartate(2-) | intracellular | 3.5.2.3 | Mbar_A1783 | -
(S)-dihydroorotate:quinone oxidoreductase | orotate + a quinol <=> a quinone + (S)-dihydroorotate | intracellular | 1.3.5.2 | Mbar_A1466 | -
(S)-dihydroorotate:NAD+ oxidoreductase | H(+) + NADH(2-) + orotate <=> (S)-dihydroorotate + NAD(+) | intracellular | 1.3.1.14, 1.3.3.2, 1.3.99.11 | Mbar_A1466 | -
ATP:CDP phosphotransferase | H(+) + CDP + ATP <=> CTP(3-) + ADP | intracellular | 2.7.4.3, 2.7.4.6 | Mbar_A3385 | -
ATP:CMP phosphotransferase | CDP + ADP <=> ATP + CMP | intracellular | 2.7.4.14, 2.7.4.25, 2.7.4.3 | Mbar_A0083 | -
Cytidine-5'-monophosphate phosphohydrolase | H2O + CMP <=> cytidine + phosphate | intracellular | 3.1.3.1, 3.1.3.2, 3.1.3.5 | Mbar_A1192 | -

Genes: Mbar_A3615, Mbar_A0788, Mbar_A0083, Mbar_A2374, Mbar_A2375, Mbar_A1167, Mbar_A1168, Mbar_A1783, Mbar_A1466, Mbar_A0547, Mbar_A3471, Mbar_A3515, Mbar_A0075, Mbar_A0284, Mbar_A0285, Mbar_A1424, Mbar_A1425, Mbar_A1637, Mbar_A2509, Mbar_A3232, Mbar_A3691, Mbar_A3692, Mbar_A3693, Mbar_A3694, Mbar_A3695, Mbar_A0878, Mbar_A3385, Mbar_A3518, Mbar_A1192, Mbar_A2898, Mbar_A1037, Mbar_A0880, Mbar_A0899, Mbar_A1005, Mbar_A1777, Mbar_A0853, Mbar_A0752, Mbar_A0278, Mbar_A1098, Mbar_A3188, Mbar_A0890, Mbar_A0060